Pathway: Glyoxylate and dicarboxylate metabolism - Wolbachia endosymbiont of Anopheles demeilloni
KEGG pathway wep00630
Organism: Wolbachia endosymbiont of Anopheles demeilloni (Prokaryotes > Bacteria > Alphaproteobacteria > Wolbachia)
Genes are placed on KEGG's reference pathway by orthology. The organism may not use every step.
Class: Metabolism > Carbohydrate metabolism

[Glyoxylate cycle (module M00012, partly present)]
Step 1: Acetyl-CoA + Oxaloacetate <=> Citrate. Citrate + CoA <=> Acetyl-CoA + H2O + Oxaloacetate (R00351, EC 2.3.3.1). Catalysed by citrate synthase: JSQ73_004995.
Step 2: Citrate <=> cis-Aconitate. Citrate <=> cis-Aconitate + H2O (R01325, EC 4.2.1.3). Catalysed by aconitate hydratase A / 2-methylisocitrate dehydratase: acnA (JSQ73_005330).
Step 3: cis-Aconitate <=> Isocitrate. Isocitrate <=> cis-Aconitate + H2O (R01900, EC 4.2.1.3). Catalysed by aconitate hydratase A / 2-methylisocitrate dehydratase: acnA.
Step 4: Isocitrate => Glyoxylate. Reaction R00479. No gene is listed for this step.
Step 5: Acetyl-CoA + Glyoxylate => (S)-Malate. Reaction R00472 or R00473 then R10612. No gene is listed for this step.
Step 6: (S)-Malate <=> Oxaloacetate. (S)-Malate + NAD+ <=> Oxaloacetate + NADH + H+ (R00342, EC 1.1.1.37). Catalysed by malate dehydrogenase: mdh (JSQ73_004785).

[Further reactions]
Propanoyl-CoA => (S)-Methylmalonyl-CoA. ATP + Propanoyl-CoA + HCO3- <=> ADP + Orthophosphate + (S)-Methylmalonyl-CoA (R01859, EC 6.4.1.3). Catalysed by propionyl-CoA carboxylase alpha subunit: JSQ73_003340; propionyl-CoA carboxylase beta subunit: JSQ73_004620.
2-Phosphoglycolate => Glycolate. 2-Phosphoglycolate + H2O <=> Glycolate + Orthophosphate (R01334, EC 3.1.3.18). Catalysed by phosphoglycolate phosphatase: JSQ73_006250.
Glycine => L-Serine. 5,10-Methylenetetrahydrofolate + Glycine + H2O <=> Tetrahydrofolate + L-Serine (R00945, EC 2.1.2.1). Catalysed by glycine hydroxymethyltransferase: JSQ73_002690.
Glycine => Ammonia. Glycine + Tetrahydrofolate + NAD+ <=> 5,10-Methylenetetrahydrofolate + Ammonia + CO2 + NADH + H+ (R01221, EC 1.4.1.27). Catalysed by dihydrolipoyl dehydrogenase: lpdA (JSQ73_000190), lpdA (JSQ73_004590).
L-Glutamate => L-Glutamine. ATP + L-Glutamate + Ammonia <=> ADP + Orthophosphate + L-Glutamine (R00253, EC 6.3.1.2). Catalysed by glutamine synthetase: JSQ73_000020.

[Compounds on the reference map, across all species]
Oxygen; CO2; Ammonia; Pyruvate; Acetyl-CoA; L-Glutamate; 2-Oxoglutarate; Hydrogen peroxide; Acetate; Oxaloacetate; Glycine; Succinate; Glyoxylate; L-Aspartate; Formate; L-Glutamine; L-Serine; Succinyl-CoA; Propanoyl-CoA; Glycerone phosphate; Butanoyl-CoA; (S)-Malate; Citrate; Glycolate; Hydroxypyruvate; 3-Phospho-D-glycerate; Oxalate; D-Glycerate; Glycolaldehyde; Isocitrate; Oxalyl-CoA; Acetoacetyl-CoA; cis-Aconitate; meso-Tartaric acid; 2-Phospho-D-glycerate; (S)-Methylmalonyl-CoA; Formyl-CoA; Crotonoyl-CoA; Pentanoyl-CoA; (R,R)-Tartaric acid; Dihydroxyfumarate; 2-Phosphoglycolate; 4-Hydroxy-2-oxoglutarate; 2-Hydroxy-3-oxopropanoate; D-Ribulose 1,5-bisphosphate; (R)-Methylmalonyl-CoA; Ethylene glycol; Mesaconate; 3-Ethylmalate; 3-Oxalomalate; 3-Propylmalate; Formyl phosphate; 2-Hydroxy-3-oxoadipate; 2-Hydroxy-3-oxosuccinate; trans-2,3-Epoxysuccinate; (R)-3-Hydroxybutanoyl-CoA; L-threo-3-Methylaspartate; L-Malyl-CoA; Iminoaspartate; L-erythro-3-Methylmalyl-CoA; 2-Methylfumaryl-CoA; N-Formylderivatives; (2S)-Ethylmalonyl-CoA; (2S)-Methylsuccinyl-CoA; D-erythro-3-Hydroxyaspartate; (2R)-Ethylmalonyl-CoA; D-Ribulose 1-phosphate

[Related pathways]
Glycolysis / Gluconeogenesis; Citrate cycle (TCA cycle); Pentose phosphate pathway; Purine metabolism; Alanine, aspartate and glutamate metabolism; Glycine, serine and threonine metabolism; Cysteine and methionine metabolism; Pyruvate metabolism; Carbon fixation by Calvin cycle; Vitamin B6 metabolism; Nitrogen metabolism
